Path2Models BMID000000141426: Cysteine and methionine metabolism
Organism: Shewanella denitrificans (strain OS217 / ATCC BAA-1090 / DSM 15013)
43 reactions and 43 genes.
The model assigns no subsystems; reactions are grouped by the KEGG pathway of their KEGG reaction, so a group may be only a fragment of its pathway. Arrows are two-way because the pipeline did not curate directions.

reaction | equation | compartment | EC | gene rule | PMID
ATP:L-aspartate 4-phosphotransferase | ATP + L-aspartate(1-) <-> 4-phosphonato-L-aspartic acid(2-) + ADP | intracellular | 2.7.2.4 | Sden_0616 or Sden_2740 or Sden_2982 or MetaCyc_GHKQ_1201_MONOMER or MetaCyc_GHKQ_3091_MONOMER | -
L-Aspartate-4-semialdehyde:NADP+ oxidoreductase (phosphorylating) | H(+) + 4-phosphonato-L-aspartic acid(2-) + NADPH <-> L-aspartate 4-semialdehyde + NADP(+) + phosphate | intracellular | 1.2.1.11 | Sden_1484 or MetaCyc_GHKQ_1541_MONOMER | -
L-Homoserine:NAD+ oxidoreductase | H(+) + NADH(2-) + L-aspartate 4-semialdehyde <-> L-homoserine zwitterion + NAD(+) | intracellular | 1.1.1.3 | Sden_0616 or Sden_2740 | -
L-homoserine:NADP+ oxidoreductase | H(+) + L-aspartate 4-semialdehyde + NADPH <-> L-homoserine zwitterion + NADP(+) | intracellular | 1.1.1.3 | Sden_0616 or Sden_2740 or MetaCyc_GHKQ_639_MONOMER | -
Succinyl-CoA:L-homoserine O-succinyltransferase | CoA + O-succinyl-L-homoserinate(1-) <-> L-homoserine zwitterion + succinyl-CoA(5-) | intracellular | 2.3.1.46 | Sden_2588 | -
Acetyl-CoA:L-homoserine O-acetyltransferase | CoA + O-acetyl-L-homoserine zwitterion <-> acetyl-CoA(4-) + L-homoserine zwitterion | intracellular | 2.3.1.31 | - | -
acetyl-CoA:L-serine O-acetyltransferase | CoA + O-acetyl-L-serine zwitterion <-> acetyl-CoA(4-) + L-serine | intracellular | 2.3.1.30 | Sden_1456 or MetaCyc_GHKQ_1513_MONOMER | -
L-Serine hydro-lyase | 2-aminoacrylic acid + H2O <-> L-serine | intracellular | 4.3.1.17 | Sden_1946 | -
L-serine hydro-lyase (adding homocysteine; L-cystathionine-forming) | H2O + L-cystathionine dizwitterion <-> homocysteine zwitterion + L-serine | intracellular | 4.2.1.22 | MetaCyc_GHKQ_2607_MONOMER | -
5-Methyltetrahydrofolate:L-homocysteine S-methyltransferase | L-methionine zwitterion + (6S)-5,6,7,8-tetrahydrofolate <-> homocysteine zwitterion + 5-methyltetrahydrofolate(2-) | intracellular | 2.1.1.13, 2.1.1.14 | Sden_1115 or Sden_0732 or MetaCyc_GHKQ_1150_MONOMER | -
L-cystathionine L-homocysteine-lyase (deaminating; pyruvate-forming) | H2O + L-cystathionine dizwitterion <-> homocysteine zwitterion + NH4(+) + pyruvate | intracellular | 4.4.1.8 | Sden_2313 or MetaCyc_GHKQ_2389_MONOMER | -
5-Methyltetrahydropteroyltri-L-glutamate:L-homocysteine S-methyltransferase | homocysteine zwitterion + 5-methyltetrahydropteroyltri-L-glutamate(4-) <-> tetrahydropteroyltri-L-glutamate(4-) + L-methionine zwitterion | intracellular | 2.1.1.14 | Sden_0732 or Sden_1115 or MetaCyc_GHKQ_757_MONOMER | -
R07396 | 4-methylthio-2-oxobutanoate + L-glutamate <-> 2-oxoglutarate + L-methionine zwitterion | intracellular | 2.6.1.2, 2.6.1.42, 2.6.1.5, 2.6.1.57, 2.6.1.6, 2.6.1.73 | Sden_1668 | -
L-cysteate:2-oxoglutarate aminotransferase | 2-oxoglutarate + L-cysteate(1-) <-> 3-sulfonatopyruvate(2-) + L-glutamate | intracellular | 2.6.1.1 | Sden_1750 | -
3-sulfino-L-alanine:2-oxoglutarate aminotransferase | 2-oxoglutarate + 3-sulfino-L-alanine <-> 3-sulfinyl-pyruvate + L-glutamate | intracellular | 2.6.1.-, 2.6.1.1 | Sden_1750 | -
L-Cysteine:2-oxoglutarate aminotransferase | 2-oxoglutarate + L-cysteine zwitterion <-> 3-mercaptopyruvate + L-glutamate | intracellular | 2.6.1.1, 2.6.1.3 | Sden_1750 | -
L-cysteine:2-oxoglutarate aminotransferase | 2-oxoglutarate + L-cysteine zwitterion <-> 3-mercaptopyruvate + glutamate(1-) | intracellular | 2.6.1.1 | Sden_1750 | -
ATP:L-methionine S-adenosyltransferase | H2O + ATP + L-methionine zwitterion <-> diphosphate(3-) + S-adenosyl-L-methionine + phosphate | intracellular | 2.5.1.6 | Sden_1082 or MetaCyc_GHKQ_1117_MONOMER | -
S-adenosyl-L-methionine carboxy-lyase [(5-deoxy-5-adenosyl)(3-aminopropyl)methylsulfonium-forming] | H(+) + S-adenosyl-L-methionine <-> CO(2) + S-adenosylmethioninaminium | intracellular | 4.1.1.50 | Sden_2279 or MetaCyc_GHKQ_2355_MONOMER | -
S-adenosylmethioninamine:putrescine 3-aminopropyltransferase | H(+) + spermidine(3+) + 5'-S-methyl-5'-thioadenosine <-> putrescine + S-adenosylmethioninaminium | intracellular | 2.5.1.16 | Sden_0699 or MetaCyc_GHKQ_3152_MONOMER or MetaCyc_GHKQ_723_MONOMER | -
S-adenosylmethioninamine:spermidine 3-aminopropyltransferase | H(+) + 5'-S-methyl-5'-thioadenosine + spermine(4+) <-> spermidine(3+) + S-adenosylmethioninaminium | intracellular | 2.5.1.16, 2.5.1.22 | Sden_0699 | -
S-Adenosyl-L-methionine:L-homocysteine S-methyltransferase | H(+) + S-adenosyl-L-homocysteine + L-methionine zwitterion <-> homocysteine zwitterion + S-adenosyl-L-methionine | intracellular | 2.1.1.-, 2.1.1.10 | Sden_0732 or Sden_1115 | -
S-(5-deoxy-D-ribos-5-yl)-L-homocysteine homocysteine-lyase [(4S)-4,5-dihydroxypentan-2,3-dione-forming] | homocysteine zwitterion + (S)-4,5-dihydroxypentane-2,3-dione <-> S-(5-deoxy-D-ribos-5-yl)-L-homocysteine zwitterion | intracellular | 4.4.1.21 | Sden_0981 or MetaCyc_GHKQ_1013_MONOMER | -
S-Adenosyl-L-homocysteine homocysteinylribohydrolase | adenine + S-(5-deoxy-D-ribos-5-yl)-L-homocysteine zwitterion <-> S-adenosyl-L-homocysteine + H2O | intracellular | 3.2.2.9 | Sden_2801 or MetaCyc_GHKQ_2904_MONOMER | -
O4-succinyl-L-homoserine:hydrogen sulfide S-(3-amino-3-carboxypropyl)transferase | O-succinyl-L-homoserinate(1-) + hydrogen sulfide <-> homocysteine zwitterion + succinate(2-) | intracellular | 2.5.1.-, 2.5.1.48, 4.2.99.9 | Sden_0615 | -
O-acetyl-L-homoserine acetate-lyase (L-homocysteine forming) | H(+) + thioredoxin + trioxidosulfanidosulfate(1-) + O-acetyl-L-homoserine zwitterion <-> homocysteine zwitterion + thioredoxin disulfide + acetate + HSO(3)(-) | intracellular | 2.5.1.49 | Sden_0615 or Sden_0823 | -
O3-acetyl-L-serine:hydrogen-sulfide 2-amino-2-carboxyethyltransferase | acetate + L-cysteine zwitterion <-> O-acetyl-L-serine zwitterion + hydrogen sulfide | intracellular | 2.5.1.47, 2.5.1.49, 2.5.1.65, 4.2.99.8 | Sden_0590 or Sden_2013 or Sden_2520 or MetaCyc_GHKQ_2607_MONOMER | -
O3-Acetyl-L-serine acetate-lyase (adding hydrogen sulfide) | H(+) + S-sulfo-L-cysteine + acetate <-> trioxidosulfanidosulfate(1-) + O-acetyl-L-serine zwitterion | intracellular | 2.5.1.47, 2.5.1.48 | MetaCyc_GHKQ_2607_MONOMER | -
L-Cysteine hydrogen-sulfide-lyase (deaminating; pyruvate-forming) | H2O + L-cysteine zwitterion <-> H(+) + NH4(+) + pyruvate + hydrogen sulfide | intracellular | 4.1.99.1, 4.4.1.1, 4.4.1.8 | Sden_2313 | -
O-acetyl-L-homoserine:hydrogen sulfide S-(3-amino-3-carboxypropyl)transferase | O-acetyl-L-homoserine zwitterion + hydrogen sulfide <-> homocysteine zwitterion + acetate | intracellular | 2.5.1.49, 4.2.99.10, 4.2.99.8 | Sden_0823 or Sden_0615 or MetaCyc_GHKQ_855_MONOMER | -
O-Acetyl-L-homoserine succinate-lyase (adding cysteine) | H(+) + acetate + L-cystathionine dizwitterion <-> L-cysteine zwitterion + O-acetyl-L-homoserine zwitterion | intracellular | 2.5.1.48, 2.5.1.49, 4.2.99.9 | Sden_0615 | -
O-Succinyl-L-homoserine succinate-lyase (adding cysteine) | H(+) + succinate(2-) + L-cystathionine dizwitterion <-> L-cysteine zwitterion + O-succinyl-L-homoserinate(1-) | intracellular | 2.5.1.48, 4.2.99.9 | Sden_0615 or MetaCyc_GHKQ_638_MONOMER | -
L-cystathionine cysteine-lyase (deaminating; 2-oxobutanoate-forming) | H2O + L-cystathionine dizwitterion <-> NH4(+) + 2-oxobutanoate + L-cysteine zwitterion | intracellular | 4.4.1.1 | MetaCyc_GHKQ_2607_MONOMER | -
L-methionine methanethiol-lyase (deaminating;2-oxobutanoate-forming) | H2O + L-methionine zwitterion <-> NH4(+) + 2-oxobutanoate + methanethiol | intracellular | 4.4.1.11 | Sden_2521 or MetaCyc_GHKQ_2608_MONOMER | -
O-Succinyl-L-homoserine succinate-lyase (deaminating; 2-oxobutanoate-forming) | H(+) + H2O + O-succinyl-L-homoserinate(1-) <-> 2 H(+) + NH4(+) + 2-oxobutanoate + succinate(2-) | intracellular | 2.5.1.48, 4.2.99.9 | Sden_0615 or MetaCyc_GHKQ_638_MONOMER | -
L-Cystine L-Cysteine-lyase (deaminating) | H2O + L-cystine zwitterion <-> NH4(+) + pyruvate + 3-disulfanyl-L-alanine zwitterion | intracellular | 4.4.1.1, 4.4.1.8 | Sden_2313 | -
L-Methionine:oxygen oxidoreductase (deaminating) | H2O + dioxygen + L-methionine zwitterion <-> NH4(+) + hydrogen peroxide + 4-methylthio-2-oxobutanoate | intracellular | 1.4.3.2 | Sden_1668 | -
1,2-dihydroxy-5-(methylthio)pent-1-en-3-one:oxygen oxidoreductase (formate-forming) | H(+) + 4-methylthio-2-oxobutanoate + formate <-> dioxygen + 1,2-dihydroxy-3-keto-5-methylthiopentene | intracellular | 1.13.11.54 | - | -
2-hydroxy-5-(methylthio)-3-oxopent-1-enyl phosphate phosphohydrolase | H2O + 5-(methylsulfanyl)-2,3-dioxopentyl phosphate(2-) <-> H(+) + 1,2-dihydroxy-3-keto-5-methylthiopentene + phosphate | intracellular | 3.1.3.77, 3.1.3.87 | Sden_0077 or MetaCyc_GHKQ_80_MONOMER | -
Trimethylaminoacetate:L-homosysteine S-methyltransferase | homocysteine zwitterion + betaine <-> N,N-dimethylglycine zwitterion + L-methionine zwitterion | intracellular | 2.1.1.5 | Sden_0732 or Sden_1115 | -
Methylthioadenosine methylthioribohydrolase | adenine + 5-S-methyl-5-thio-alpha-D-ribofuranose <-> 5'-S-methyl-5'-thioadenosine + H2O | intracellular | 3.2.2.16, 3.2.2.9 | Sden_2801 or MetaCyc_GHKQ_2904_MONOMER | -
S-methyl-5-thio-D-ribulose-1-phosphate hydro-lyase | H2O + 5-(methylsulfanyl)-2,3-dioxopentyl phosphate(2-) <-> S-methyl-5-thio-D-ribulose 1-phosphate(2-) | intracellular | 4.2.1.109 | MetaCyc_GHKQ_80_MONOMER | -
5-Methylthio-5-deoxy-D-ribose-1-phosphate ketol-isomerase | S-methyl-5-thio-alpha-D-ribose 1-phosphate(2-) <-> S-methyl-5-thio-D-ribulose 1-phosphate(2-) | intracellular | 5.3.1.23 | - | -

Genes: Sden_0616, Sden_2740, Sden_2982, MetaCyc_GHKQ_1201_MONOMER, MetaCyc_GHKQ_3091_MONOMER, Sden_1484, MetaCyc_GHKQ_1541_MONOMER, MetaCyc_GHKQ_639_MONOMER, Sden_1668, Sden_2801, MetaCyc_GHKQ_2904_MONOMER, Sden_0699, MetaCyc_GHKQ_3152_MONOMER, MetaCyc_GHKQ_723_MONOMER, Sden_2279, MetaCyc_GHKQ_2355_MONOMER, Sden_1115, Sden_0732, MetaCyc_GHKQ_1150_MONOMER, Sden_2313, MetaCyc_GHKQ_2389_MONOMER, MetaCyc_GHKQ_757_MONOMER, Sden_1082, MetaCyc_GHKQ_1117_MONOMER, Sden_0981, MetaCyc_GHKQ_1013_MONOMER, Sden_0615, Sden_2521, MetaCyc_GHKQ_2608_MONOMER, Sden_0077, MetaCyc_GHKQ_80_MONOMER, Sden_0590, Sden_2013, Sden_2520, MetaCyc_GHKQ_2607_MONOMER, Sden_1456, MetaCyc_GHKQ_1513_MONOMER, Sden_1946, Sden_1750, Sden_2588, MetaCyc_GHKQ_638_MONOMER, Sden_0823, MetaCyc_GHKQ_855_MONOMER